A KEGG organism pathway
Organism: Sphaerobacter thermophilus (Prokaryotes > Bacteria > Thermomicrobiota > Sphaerobacter)
Projected from a reference pathway through KEGG orthologs, so not all of it need apply to this organism.

[Reaction sequence 1]
1) GTP => 2,5-Diamino-6-(5-phospho-D-ribosylamino)pyrimidin-4(3H)-one. GTP + 4 H2O <=> Formate + 2,5-Diamino-6-(5-phospho-D-ribosylamino)pyrimidin-4(3H)-one + 2 Orthophosphate (R00425, EC 3.5.4.25). Catalysed by GTP cyclohydrolase II: Sthe_3509.
2) 2,5-Diamino-6-(5-phospho-D-ribosylamino)pyrimidin-4(3H)-one => 5-Amino-6-(5'-phosphoribosylamino)uracil. 2,5-Diamino-6-(5-phospho-D-ribosylamino)pyrimidin-4(3H)-one + H2O <=> 5-Amino-6-(5'-phosphoribosylamino)uracil + Ammonia (R03459, EC 3.5.4.26). Catalysed by diaminohydroxyphosphoribosylaminopyrimidine deaminase / 5-amino-6-(5-phosphoribosylamino)uracil reductase: Sthe_1968.
3) 5-Amino-6-(5'-phosphoribosylamino)uracil => 5-Amino-6-(5'-phospho-D-ribitylamino)uracil. 5-Amino-6-(5'-phospho-D-ribitylamino)uracil + NADP+ <=> 5-Amino-6-(5'-phosphoribosylamino)uracil + NADPH + H+ (R03458, EC 1.1.1.193). Catalysed by diaminohydroxyphosphoribosylaminopyrimidine deaminase / 5-amino-6-(5-phosphoribosylamino)uracil reductase: Sthe_1968.
4) 5-Amino-6-(5'-phospho-D-ribitylamino)uracil => 5-Amino-6-(1-D-ribitylamino)uracil. 5-Amino-6-(5'-phospho-D-ribitylamino)uracil + H2O <=> 5-Amino-6-(1-D-ribitylamino)uracil + Orthophosphate (R07280, EC 3.1.3.104). Catalysed by FMN hydrolase / 5-amino-6-(5-phospho-D-ribitylamino)uracil phosphatase: Sthe_0328, Sthe_2320.
5) New starting compound: D-Ribulose 5-phosphate => L-3,4-Dihydroxybutan-2-one 4-phosphate. D-Ribulose 5-phosphate <=> L-3,4-Dihydroxybutan-2-one 4-phosphate + Formate (R07281, EC 4.1.99.12). Catalysed by 3,4-dihydroxy 2-butanone 4-phosphate synthase: Sthe_1970.
6) 5-Amino-6-(1-D-ribitylamino)uracil + L-3,4-Dihydroxybutan-2-one 4-phosphate => 6,7-Dimethyl-8-(D-ribityl)lumazine. 5-Amino-6-(1-D-ribitylamino)uracil + L-3,4-Dihydroxybutan-2-one 4-phosphate <=> 6,7-Dimethyl-8-(D-ribityl)lumazine + 2 H2O + Orthophosphate (R04457, EC 2.5.1.78). Catalysed by 6,7-dimethyl-8-ribityllumazine synthase: Sthe_1971.
7) 6,7-Dimethyl-8-(D-ribityl)lumazine => Riboflavin. 2 6,7-Dimethyl-8-(D-ribityl)lumazine <=> Riboflavin + 5-Amino-6-(1-D-ribitylamino)uracil (R00066, EC 2.5.1.9). Catalysed by riboflavin synthase: Sthe_1969.
8) Riboflavin => FMN. ATP + Riboflavin <=> ADP + FMN (R00549, EC 2.7.1.26). Catalysed by riboflavin kinase / FMN adenylyltransferase: Sthe_1261.
9) FMN => FAD. ATP + FMN <=> Diphosphate + FAD (R00161, EC 2.7.7.2). Catalysed by riboflavin kinase / FMN adenylyltransferase: Sthe_1261.

[Reaction sequence 2]
1) L-Aspartate => Iminoaspartate. L-Aspartate + NAD+ <=> Iminoaspartate + NADH + H+ (R07410, EC 1.4.1.21). Catalysed by aspartate dehydrogenase: Sthe_2207. Alternatively: L-Aspartate + NADP+ <=> Iminoaspartate + NADPH + H+ (R07407, EC 1.4.1.21). Catalysed by aspartate dehydrogenase: Sthe_2207.
2) Iminoaspartate => Quinolinate. Quinolinate + 2 H2O + Orthophosphate <=> Iminoaspartate + Glycerone phosphate (R04292, EC 2.5.1.72). Catalysed by quinolinate synthase: Sthe_0863.
3) Quinolinate => Nicotinate D-ribonucleotide. Nicotinate D-ribonucleotide + Diphosphate + CO2 <=> Quinolinate + 5-Phospho-alpha-D-ribose 1-diphosphate (R03348, EC 2.4.2.19). Catalysed by nicotinate-nucleotide pyrophosphorylase (carboxylating): Sthe_2195.
4) Nicotinate D-ribonucleotide => Deamino-NAD+. ATP + Nicotinate D-ribonucleotide <=> Diphosphate + Deamino-NAD+ (R03005, EC 2.7.7.18). Catalysed by nicotinate-nucleotide adenylyltransferase: Sthe_1723.
5) Deamino-NAD+ => NAD+. ATP + Deamino-NAD+ + Ammonia <=> AMP + Diphosphate + NAD+ (R00189, EC 6.3.1.5). Catalysed by NAD+ synthase: Sthe_3469.

[Reaction sequence 3]
1) UMP <=> UDP. ATP + UMP <=> ADP + UDP (R00158, EC 2.7.4.22). Catalysed by uridylate kinase: Sthe_1736.
2) UDP <=> UTP. ATP + UDP <=> ADP + UTP (R00156, EC 2.7.4.6). Catalysed by nucleoside-diphosphate kinase: Sthe_2335.
3) UTP => CTP. ATP + UTP + Ammonia <=> ADP + Orthophosphate + CTP (R00571, EC 6.3.4.2). Catalysed by CTP synthase: Sthe_1429. Alternatively: ATP + UTP + L-Glutamine + H2O <=> ADP + Orthophosphate + CTP + L-Glutamate (R00573, EC 6.3.4.2). Catalysed by CTP synthase: Sthe_1429.
4) CTP <=> CDP. ATP + CDP <=> ADP + CTP (R00570, EC 2.7.4.6). Catalysed by nucleoside-diphosphate kinase: Sthe_2335.

[Reaction sequence 4]
1) Pantothenate => D-4'-Phosphopantothenate. ATP + Pantothenate <=> ADP + D-4'-Phosphopantothenate (R03018, EC 2.7.1.33). Catalysed by type III pantothenate kinase: Sthe_0460, Sthe_0696.
2) D-4'-Phosphopantothenate => (R)-4'-Phosphopantothenoyl-L-cysteine. CTP + D-4'-Phosphopantothenate + L-Cysteine <=> CMP + Diphosphate + (R)-4'-Phosphopantothenoyl-L-cysteine (R04231, EC 6.3.2.5). Catalysed by phosphopantothenoylcysteine decarboxylase / phosphopantothenate---cysteine ligase: Sthe_1027.
3) (R)-4'-Phosphopantothenoyl-L-cysteine => Pantetheine 4'-phosphate. (R)-4'-Phosphopantothenoyl-L-cysteine <=> Pantetheine 4'-phosphate + CO2 (R03269, EC 4.1.1.36). Catalysed by phosphopantothenoylcysteine decarboxylase / phosphopantothenate---cysteine ligase: Sthe_1027.
4) Pantetheine 4'-phosphate => Dephospho-CoA. ATP + Pantetheine 4'-phosphate <=> Diphosphate + Dephospho-CoA (R03035, EC 2.7.7.3). Catalysed by pantetheine-phosphate adenylyltransferase: Sthe_1885.
5) Dephospho-CoA => CoA. ATP + Dephospho-CoA <=> ADP + CoA (R00130, EC 2.7.1.24). Catalysed by dephospho-CoA kinase: Sthe_0726.

[Reaction sequence 5]
1) GTP => (8S)-3',8-Cyclo-7,8-dihydroguanosine 5'-triphosphate. GTP + S-Adenosyl-L-methionine + Reduced acceptor <=> (8S)-3',8-Cyclo-7,8-dihydroguanosine 5'-triphosphate + 5'-Deoxyadenosine + L-Methionine + Acceptor (R09394, EC 4.1.99.22). Catalysed by GTP 3',8-cyclase: Sthe_0481.
2) (8S)-3',8-Cyclo-7,8-dihydroguanosine 5'-triphosphate => Precursor Z. (8S)-3',8-Cyclo-7,8-dihydroguanosine 5'-triphosphate + H2O <=> Precursor Z + Diphosphate (R11372, EC 4.6.1.17). Catalysed by cyclic pyranopterin monophosphate synthase: Sthe_2447.
3) Precursor Z => Molybdopterin. Precursor Z + 2 Thiocarboxy-[sulfur-carrier protein] <=> Molybdopterin + 2 Sulfur-carrier protein (R09395, EC 2.8.1.12). Catalysed by MoaE-MoaD fusion protein: Sthe_0748.
4) Molybdopterin => Adenylated molybdopterin. ATP + Molybdopterin <=> Diphosphate + Adenylated molybdopterin (R09726, EC 2.7.7.75). Catalysed by molybdopterin adenylyltransferase: Sthe_0474; gephyrin: Sthe_0740.
5) Adenylated molybdopterin => Molybdoenzyme molybdenum cofactor. Adenylated molybdopterin + Molybdate <=> Molybdoenzyme molybdenum cofactor + AMP + H2O (R09735, EC 2.10.1.1). Catalysed by molybdopterin molybdotransferase: Sthe_1113; gephyrin: Sthe_0740.

[Reaction sequence 6]
1) IMP => N6-(1,2-Dicarboxyethyl)-AMP. GTP + IMP + L-Aspartate <=> GDP + Orthophosphate + N6-(1,2-Dicarboxyethyl)-AMP (R01135, EC 6.3.4.4). Catalysed by adenylosuccinate synthase: Sthe_1710.
2) N6-(1,2-Dicarboxyethyl)-AMP => AMP. N6-(1,2-Dicarboxyethyl)-AMP <=> Fumarate + AMP (R01083, EC 4.3.2.2). Catalysed by adenylosuccinate lyase: Sthe_1293.
3) AMP => ADP. ATP + AMP <=> 2 ADP (R00127, EC 2.7.4.3). Catalysed by adenylate kinase: Sthe_1057.
4) ADP => ATP. ATP + NDP <=> ADP + Nucleoside triphosphate (R00331, EC 2.7.4.6). Catalysed by nucleoside-diphosphate kinase: Sthe_2335.

[Reaction sequence 7]
1) Tetrahydrofolate => 5,10-Methylenetetrahydrofolate. 5,10-Methylenetetrahydrofolate + Glycine + H2O <=> Tetrahydrofolate + L-Serine (R00945, EC 2.1.2.1). Catalysed by glycine hydroxymethyltransferase: Sthe_1283.
2) 5,10-Methylenetetrahydrofolate <=> 5,10-Methenyltetrahydrofolate. 5,10-Methylenetetrahydrofolate + NADP+ <=> 5,10-Methenyltetrahydrofolate + NADPH (R01220, EC 1.5.1.5). Catalysed by methylenetetrahydrofolate dehydrogenase (NADP+) / methenyltetrahydrofolate cyclohydrolase: Sthe_1304.
3) 5,10-Methenyltetrahydrofolate <=> 10-Formyltetrahydrofolate. 5,10-Methenyltetrahydrofolate + H2O <=> 10-Formyltetrahydrofolate + H+ (R01655, EC 3.5.4.9). Catalysed by methylenetetrahydrofolate dehydrogenase (NADP+) / methenyltetrahydrofolate cyclohydrolase: Sthe_1304.
4) 10-Formyltetrahydrofolate => Tetrahydrofolate. Tetrahydrofolate + Formate + ATP <=> ADP + Orthophosphate + 10-Formyltetrahydrofolate (R00943, EC 6.3.4.3). Catalysed by formate--tetrahydrofolate ligase: Sthe_1305.

[Reaction sequence 8 (genes listed for only part of it)]
1) L-Glutamate => L-Glutamyl-tRNA(Glu). tRNA(Glu) + L-Glutamate + ATP <=> L-Glutamyl-tRNA(Glu) + Diphosphate + AMP (R05578, EC 6.1.1.17). Catalysed by glutamyl-tRNA synthetase: Sthe_2093.
2) L-Glutamyl-tRNA(Glu) => (S)-4-Amino-5-oxopentanoate. L-Glutamyl-tRNA(Glu) + NADPH + H+ <=> (S)-4-Amino-5-oxopentanoate + tRNA(Glu) + NADP+ (R04109, EC 1.2.1.70). Catalysed by glutamyl-tRNA reductase: Sthe_1800.
3) (S)-4-Amino-5-oxopentanoate => 5-Aminolevulinate. 5-Aminolevulinate <=> (S)-4-Amino-5-oxopentanoate (R02272, EC 5.4.3.8). Catalysed by glutamate-1-semialdehyde 2,1-aminomutase: Sthe_0306, Sthe_0848, Sthe_1801, Sthe_1810, Sthe_2663.
4) 5-Aminolevulinate => Porphobilinogen. 2 5-Aminolevulinate <=> Porphobilinogen + 2 H2O (R00036, EC 4.2.1.24). Catalysed by porphobilinogen synthase: Sthe_1802.
5) Porphobilinogen => Hydroxymethylbilane. 4 Porphobilinogen + H2O <=> Hydroxymethylbilane + 4 Ammonia (R00084, EC 2.5.1.61). Catalysed by hydroxymethylbilane synthase: Sthe_1804.
6) Hydroxymethylbilane => Uroporphyrinogen III. Hydroxymethylbilane <=> Uroporphyrinogen III + H2O (R03165, EC 4.2.1.75). Catalysed by uroporphyrinogen-III synthase: Sthe_1803.
7) Uroporphyrinogen III => Coproporphyrinogen III. Uroporphyrinogen III <=> Coproporphyrinogen III + 4 CO2 (R03197, EC 4.1.1.37). Catalysed by uroporphyrinogen decarboxylase: Sthe_2324, Sthe_2461, Sthe_3328.
8) Coproporphyrinogen III => Protoporphyrinogen IX. Reaction R03220 or R06895. No gene is listed for this step.
9) Protoporphyrinogen IX => Protoporphyrin. Protoporphyrinogen IX + 3 Oxygen <=> Protoporphyrin + 3 Hydrogen peroxide (R03222, EC 1.3.3.4). Catalysed by protoporphyrinogen/coproporphyrinogen III oxidase: Sthe_2327. Alternatively: Protoporphyrinogen IX + 3 Quinone <=> Protoporphyrin + 3 Hydroquinone (R09489, EC 1.3.5.3). Catalysed by menaquinone-dependent protoporphyrinogen oxidase: Sthe_2947.
10) Protoporphyrin => Heme. Protoporphyrin + Fe2+ <=> Heme + 2 H+ (R00310, EC 4.98.1.1). Catalysed by protoporphyrin/coproporphyrin ferrochelatase: Sthe_2326.

[Reaction sequence 9 (genes listed for only part of it)]
1) Chorismate <=> Isochorismate (R01717, EC 5.4.4.2). Catalysed by menaquinone-specific isochorismate synthase: Sthe_3025.
2) Isochorismate => 2-Succinyl-5-enolpyruvyl-6-hydroxy-3-cyclohexene-1-carboxylate. Isochorismate + 2-Oxoglutarate <=> 2-Succinyl-5-enolpyruvyl-6-hydroxy-3-cyclohexene-1-carboxylate + CO2 (R08165, EC 2.2.1.9). Catalysed by 2-succinyl-5-enolpyruvyl-6-hydroxy-3-cyclohexene-1-carboxylate synthase: Sthe_3024.
3) 2-Succinyl-5-enolpyruvyl-6-hydroxy-3-cyclohexene-1-carboxylate => (1R,6R)-6-Hydroxy-2-succinylcyclohexa-2,4-diene-1-carboxylate. 2-Succinyl-5-enolpyruvyl-6-hydroxy-3-cyclohexene-1-carboxylate <=> (1R,6R)-6-Hydroxy-2-succinylcyclohexa-2,4-diene-1-carboxylate + Pyruvate (R08166, EC 4.2.99.20). Catalysed by 2-succinyl-6-hydroxy-2,4-cyclohexadiene-1-carboxylate synthase: Sthe_3023.
4) (1R,6R)-6-Hydroxy-2-succinylcyclohexa-2,4-diene-1-carboxylate => 2-Succinylbenzoate. 2-Succinylbenzoate + H2O <=> (1R,6R)-6-Hydroxy-2-succinylcyclohexa-2,4-diene-1-carboxylate (R04031, EC 4.2.1.113). Catalysed by o-succinylbenzoate synthase: Sthe_3017.
5) 2-Succinylbenzoate => 2-Succinylbenzoyl-CoA. ATP + 2-Succinylbenzoate + CoA <=> AMP + Diphosphate + 2-Succinylbenzoyl-CoA (R04030, EC 6.2.1.26). Catalysed by o-succinylbenzoate---CoA ligase: Sthe_3015.
6) 2-Succinylbenzoyl-CoA => 1,4-Dihydroxy-2-naphthoyl-CoA. 2-Succinylbenzoyl-CoA <=> 1,4-Dihydroxy-2-naphthoyl-CoA + H2O (R07263, EC 4.1.3.36). Catalysed by naphthoate synthase: Sthe_3019.
7) 1,4-Dihydroxy-2-naphthoyl-CoA => 1,4-Dihydroxy-2-naphthoate. Reaction R07262. No gene is listed for this step.
8) 1,4-Dihydroxy-2-naphthoate + all-trans-Polyprenyl diphosphate => Demethylmenaquinol. all-trans-Polyprenyl diphosphate + 1,4-Dihydroxy-2-naphthoate <=> Demethylmenaquinol + Diphosphate + CO2 (R10757, EC 2.5.1.74). Catalysed by 1,4-dihydroxy-2-naphthoate polyprenyltransferase: Sthe_3018.
9) Demethylmenaquinol => Menaquinol. Demethylmenaquinol + S-Adenosyl-L-methionine <=> Menaquinol + S-Adenosyl-L-homocysteine (R09736, EC 2.1.1.163). Catalysed by demethylmenaquinone methyltransferase / 2-methoxy-6-polyprenyl-1,4-benzoquinol methylase: Sthe_2942.

[Reaction sequence 10 (genes listed for only part of it)]
1) L-Glutamyl-tRNA(Glu) => (S)-4-Amino-5-oxopentanoate. Reaction R04109 (Sthe_1800), as in step 2 of reaction sequence 8.
2) (S)-4-Amino-5-oxopentanoate => 5-Aminolevulinate. Reaction R02272 (Sthe_0306, Sthe_0848, Sthe_1801, Sthe_1810, Sthe_2663), as in step 3 of reaction sequence 8.
3) 5-Aminolevulinate => Porphobilinogen. Reaction R00036 (Sthe_1802), as in step 4 of reaction sequence 8.
4) Porphobilinogen => Hydroxymethylbilane. Reaction R00084 (Sthe_1804), as in step 5 of reaction sequence 8.
5) Hydroxymethylbilane => Uroporphyrinogen III. Reaction R03165 (Sthe_1803), as in step 6 of reaction sequence 8.
6) Uroporphyrinogen III => Coproporphyrinogen III. Reaction R03197 (Sthe_2324, Sthe_2461, Sthe_3328), as in step 7 of reaction sequence 8.
7) Coproporphyrinogen III => Coproporphyrin III. Coproporphyrinogen III + 3 Oxygen <=> Coproporphyrin III + 3 Hydrogen peroxide (R04178, EC 1.3.3.15). Catalysed by protoporphyrinogen/coproporphyrinogen III oxidase: Sthe_2327.
8) Coproporphyrin III => Fe-coproporphyrin III. Fe-coproporphyrin III + 2 H+ <=> Coproporphyrin III + Fe2+ (R11329, EC 4.99.1.9). Catalysed by protoporphyrin/coproporphyrin ferrochelatase: Sthe_2326.
9) Fe-coproporphyrin III => Heme. Reaction R11522. No gene is listed for this step.

[Reaction sequence 11 (genes listed for only part of it)]
1) Sulfur-carrier protein => Adenylyl-[sulfur-carrier protein]. Reaction R07459. No gene is listed for this step.
2) Adenylyl-[sulfur-carrier protein] => Thiocarboxy-[sulfur-carrier protein]. [Enzyme]-S-sulfanylcysteine + Adenylyl-[sulfur-carrier protein] + Reduced acceptor <=> AMP + Thiocarboxy-[sulfur-carrier protein] + [Enzyme]-cysteine + Acceptor (R07461, EC 2.8.1.4). Catalysed by tRNA uracil 4-sulfurtransferase: Sthe_2676.
3) New starting compound: Glycine => Iminoglycine. Glycine + Oxygen <=> Iminoglycine + Hydrogen peroxide (R07463, EC 1.4.3.19). Catalysed by glycine oxidase: Sthe_2313.
4) 1-Deoxy-D-xylulose 5-phosphate + Iminoglycine + Thiocarboxy-[sulfur-carrier protein] => 2-[(2R,5Z)-2-Carboxy-4-methylthiazol-5(2H)-ylidene]ethyl phosphate. 1-Deoxy-D-xylulose 5-phosphate + Iminoglycine + Thiocarboxy-[sulfur-carrier protein] <=> 2-[(2R,5Z)-2-Carboxy-4-methylthiazol-5(2H)-ylidene]ethyl phosphate + Sulfur-carrier protein + 2 H2O (R10247, EC 2.8.1.10). Catalysed by thiazole synthase: Sthe_1495.
5) 2-[(2R,5Z)-2-Carboxy-4-methylthiazol-5(2H)-ylidene]ethyl phosphate <=> 2-(2-Carboxy-4-methylthiazol-5-yl)ethyl phosphate (R09977, EC 5.3.99.10). Catalysed by thiazole tautomerase (transcriptional regulator TenI): Sthe_1493.
6) New starting compound: Aminoimidazole ribotide => 4-Amino-2-methyl-5-(phosphooxymethyl)pyrimidine. Reaction R03472. No gene is listed for this step.
7) 4-Amino-2-methyl-5-(phosphooxymethyl)pyrimidine => 4-Amino-5-hydroxymethyl-2-methylpyrimidine diphosphate. ATP + 4-Amino-2-methyl-5-(phosphooxymethyl)pyrimidine <=> ADP + 4-Amino-5-hydroxymethyl-2-methylpyrimidine diphosphate (R04509, EC 2.7.4.7). Catalysed by hydroxymethylpyrimidine/phosphomethylpyrimidine kinase: Sthe_1496.
8) 4-Amino-5-hydroxymethyl-2-methylpyrimidine diphosphate + 2-(2-Carboxy-4-methylthiazol-5-yl)ethyl phosphate => Thiamin monophosphate. 4-Amino-5-hydroxymethyl-2-methylpyrimidine diphosphate + 2-(2-Carboxy-4-methylthiazol-5-yl)ethyl phosphate <=> Thiamin monophosphate + Diphosphate + CO2 (R10712, EC 2.5.1.3). Catalysed by thiamine-phosphate pyrophosphorylase: Sthe_1494.
9) Thiamin monophosphate => Thiamin diphosphate. ATP + Thiamin monophosphate <=> ADP + Thiamin diphosphate (R00617, EC 2.7.4.16). Catalysed by thiamine-monophosphate kinase: Sthe_0905.

[Reaction sequence 12]
1) L-Glutamine => Carbamoyl phosphate. 2 ATP + L-Glutamine + HCO3- + H2O <=> 2 ADP + Orthophosphate + L-Glutamate + Carbamoyl phosphate (R00575, EC 6.3.5.5). Catalysed by carbamoyl-phosphate synthase large subunit: Sthe_0936; carbamoyl-phosphate synthase small subunit: Sthe_0935.
2) Carbamoyl phosphate => N-Carbamoyl-L-aspartate. Carbamoyl phosphate + L-Aspartate <=> Orthophosphate + N-Carbamoyl-L-aspartate (R01397, EC 2.1.3.2). Catalysed by aspartate carbamoyltransferase catalytic subunit: Sthe_1847.
3) N-Carbamoyl-L-aspartate => (S)-Dihydroorotate. (S)-Dihydroorotate + H2O <=> N-Carbamoyl-L-aspartate (R01993, EC 3.5.2.3). Catalysed by dihydroorotase: Sthe_0934, Sthe_3474.
4) (S)-Dihydroorotate => Orotate. (S)-Dihydroorotate + Quinone <=> Orotate + Hydroquinone (R01868, EC 1.3.5.2). Catalysed by dihydroorotate dehydrogenase: Sthe_3204.
5) Orotate + 5-Phospho-alpha-D-ribose 1-diphosphate => Orotidine 5'-phosphate. Orotidine 5'-phosphate + Diphosphate <=> Orotate + 5-Phospho-alpha-D-ribose 1-diphosphate (R01870, EC 2.4.2.10). Catalysed by orotate phosphoribosyltransferase: Sthe_0937, Sthe_3029.
6) Orotidine 5'-phosphate => UMP. Orotidine 5'-phosphate <=> UMP + CO2 (R00965, EC 4.1.1.23). Catalysed by orotidine-5'-phosphate decarboxylase: Sthe_0653.

[Reaction sequence 13 (genes listed for only part of it)]
1) Malonyl-[acyl-carrier protein] => Malonyl-[acp] methyl ester. Reaction R09543. No gene is listed for this step.
2) Malonyl-[acp] methyl ester => 3-Ketoglutaryl-[acp] methyl ester. Malonyl-[acp] methyl ester + Malonyl-[acyl-carrier protein] <=> 3-Ketoglutaryl-[acp] methyl ester + CO2 + Acyl-carrier protein (R10115, EC 2.3.1.179). Catalysed by 3-oxoacyl-[acyl-carrier-protein] synthase II: Sthe_0644, Sthe_1004, Sthe_1211, Sthe_2652.
3) 3-Ketoglutaryl-[acp] methyl ester => 3-Hydroxyglutaryl-[acp] methyl ester. 3-Ketoglutaryl-[acp] methyl ester + NADPH + H+ <=> 3-Hydroxyglutaryl-[acp] methyl ester + NADP+ (R10116, EC 1.1.1.100). Catalysed by 3-oxoacyl-[acyl-carrier protein] reductase: Sthe_0201, Sthe_0290, Sthe_0375, Sthe_0394, Sthe_2845, Sthe_3439.
4) 3-Hydroxyglutaryl-[acp] methyl ester => Enoylglutaryl-[acp] methyl ester. 3-Hydroxyglutaryl-[acp] methyl ester <=> Enoylglutaryl-[acp] methyl ester + H2O (R10117, EC 4.2.1.59). Catalysed by 3-hydroxyacyl-[acyl-carrier-protein] dehydratase: Sthe_1711.
5) Enoylglutaryl-[acp] methyl ester => Glutaryl-[acp] methyl ester. Reaction R10118. No gene is listed for this step.
6) Glutaryl-[acp] methyl ester => 3-Ketopimeloyl-[acp] methyl ester. Glutaryl-[acp] methyl ester + Malonyl-[acyl-carrier protein] <=> 3-Ketopimeloyl-[acp] methyl ester + CO2 + Acyl-carrier protein (R10119, EC 2.3.1.179). Catalysed by 3-oxoacyl-[acyl-carrier-protein] synthase II: Sthe_0644, Sthe_1004, Sthe_1211, Sthe_2652.
7) 3-Ketopimeloyl-[acp] methyl ester => 3-Hydroxypimeloyl-[acp] methyl ester. 3-Ketopimeloyl-[acp] methyl ester + NADPH + H+ <=> 3-Hydroxypimeloyl-[acp] methyl ester + NADP+ (R10120, EC 1.1.1.100). Catalysed by 3-oxoacyl-[acyl-carrier protein] reductase: Sthe_0201, Sthe_0290, Sthe_0375, Sthe_0394, Sthe_2845, Sthe_3439.
8) 3-Hydroxypimeloyl-[acp] methyl ester => Enoylpimeloyl-[acp] methyl ester. 3-Hydroxypimeloyl-[acp] methyl ester <=> Enoylpimeloyl-[acp] methyl ester + H2O (R10121, EC 4.2.1.59). Catalysed by 3-hydroxyacyl-[acyl-carrier-protein] dehydratase: Sthe_1711.
9) Enoylpimeloyl-[acp] methyl ester => Pimeloyl-[acyl-carrier protein] methyl ester. Reaction R10122. No gene is listed for this step.
10) Pimeloyl-[acyl-carrier protein] methyl ester => Pimeloyl-[acyl-carrier protein]. Reaction R09725. No gene is listed for this step.

[Reaction sequence 14 (genes listed for only part of it)]
1) L-Valine <=> 3-Methyl-2-oxobutanoic acid. L-Valine + 2-Oxoglutarate <=> 3-Methyl-2-oxobutanoic acid + L-Glutamate (R01214, EC 2.6.1.42). Catalysed by branched-chain amino acid aminotransferase: Sthe_0308, Sthe_0386.
2) 3-Methyl-2-oxobutanoic acid => 2-Dehydropantoate. 5,10-Methylenetetrahydrofolate + 3-Methyl-2-oxobutanoic acid + H2O <=> Tetrahydrofolate + 2-Dehydropantoate (R01226, EC 2.1.2.11). Catalysed by 3-methyl-2-oxobutanoate hydroxymethyltransferase: Sthe_0698.
3) 2-Dehydropantoate => (R)-Pantoate. (R)-Pantoate + NADP+ <=> 2-Dehydropantoate + NADPH + H+ (R02472, EC 1.1.1.169). Catalysed by 2-dehydropantoate 2-reductase: Sthe_3107.
4) New starting compound: L-Aspartate => beta-Alanine. Reaction R00489. No gene is listed for this step.
5) (R)-Pantoate + beta-Alanine => Pantothenate. ATP + (R)-Pantoate + beta-Alanine <=> AMP + Diphosphate + Pantothenate (R02473, EC 6.3.2.1). Catalysed by pantoate--beta-alanine ligase: Sthe_0699.

[Reaction sequence 15 (genes listed for only part of it)]
1) 5-Amino-6-(1-D-ribitylamino)uracil => 5-Amino-5-(4-hydroxybenzyl)-6-(D-ribitylimino)-5,6-dihydrouracil. Reaction R12161. No gene is listed for this step.
2) 5-Amino-5-(4-hydroxybenzyl)-6-(D-ribitylimino)-5,6-dihydrouracil => 7,8-Didemethyl-8-hydroxy-5-deazariboflavin. Reaction R12162. No gene is listed for this step.
3) New starting compound: (2S)-2-Phospholactate => (2S)-Lactyl-2-diphospho-5'-guanosine. (2S)-2-Phospholactate + GTP <=> (2S)-Lactyl-2-diphospho-5'-guanosine + Diphosphate (R09397, EC 2.7.7.68). Catalysed by 2-phospho-L-lactate/phosphoenolpyruvate guanylyltransferase: Sthe_2612.
4) (2S)-Lactyl-2-diphospho-5'-guanosine + 7,8-Didemethyl-8-hydroxy-5-deazariboflavin => Coenzyme F420-0. 7,8-Didemethyl-8-hydroxy-5-deazariboflavin + (2S)-Lactyl-2-diphospho-5'-guanosine <=> Coenzyme F420-0 + GMP (R09398, EC 2.7.8.28). Catalysed by LPPG:FO 2-phospho-L-lactate transferase: Sthe_2613.
5) Coenzyme F420-0 => Coenzyme F420-1. Coenzyme F420-0 + GTP + L-Glutamate <=> Coenzyme F420-1 + GDP + Orthophosphate (R09399, EC 6.3.2.31). Catalysed by coenzyme F420-0:L-glutamate ligase / coenzyme F420-1:gamma-L-glutamate ligase: Sthe_2500.
6) Coenzyme F420-1 => Coenzyme F420. Coenzyme F420-1 + GTP + L-Glutamate <=> Coenzyme F420 + GDP + Orthophosphate (R09400, EC 6.3.2.34). Catalysed by coenzyme F420-0:L-glutamate ligase / coenzyme F420-1:gamma-L-glutamate ligase: Sthe_2500.

[Further reactions]
2-Methoxy-6-all-trans-polyprenyl-1,4-benzoquinol => 5-Methoxy-2-methyl-3-(all-trans-polyprenyl)benzene-1,4-diol. S-Adenosyl-L-methionine + 2-Methoxy-6-all-trans-polyprenyl-1,4-benzoquinol <=> S-Adenosyl-L-homocysteine + 5-Methoxy-2-methyl-3-(all-trans-polyprenyl)benzene-1,4-diol (R09737, EC 2.1.1.201). Catalysed by demethylmenaquinone methyltransferase / 2-methoxy-6-polyprenyl-1,4-benzoquinol methylase: Sthe_2942.
Cob(II)yrinate a,c diamide => Adenosyl cobyrinate a,c diamide. 2 ATP + 2 Cob(II)yrinate a,c diamide + [Reduced NADPH---hemoprotein reductase] <=> 2 Triphosphate + 2 Adenosyl cobyrinate a,c diamide + [Oxidized NADPH---hemoprotein reductase] (R12184, EC 2.5.1.17). Catalysed by cob(I)alamin adenosyltransferase: Sthe_2298; cob(I)alamin adenosyltransferase: Sthe_1204.
D-Fructose 6-phosphate => D-Mannose 6-phosphate. D-Mannose 6-phosphate <=> D-Fructose 6-phosphate (R00772, EC 5.3.1.8). Catalysed by mannose-6-phosphate isomerase: Sthe_3465.
GDP-mannose <=> GDP-L-galactose (R00889, EC 5.1.3.18). Catalysed by GDP-D-mannose 3', 5'-epimerase: Sthe_3442.
7,8-Dihydroneopterin => 6-(Hydroxymethyl)-7,8-dihydropterin. 7,8-Dihydroneopterin <=> Glycolaldehyde + 6-(Hydroxymethyl)-7,8-dihydropterin (R03504, EC 4.1.2.25). Catalysed by 7,8-dihydroneopterin aldolase/epimerase/oxygenase: Sthe_1919.
6-(Hydroxymethyl)-7,8-dihydropterin => Dihydropteroate. 6-(Hydroxymethyl)-7,8-dihydropterin + 4-Aminobenzoate <=> Dihydropteroate + H2O (R03066, EC 2.5.1.15). Catalysed by dihydropteroate synthase: Sthe_1921.
6-Hydroxymethyl-7,8-dihydropterin diphosphate => Dihydropteroate. 6-Hydroxymethyl-7,8-dihydropterin diphosphate + 4-Aminobenzoate <=> Diphosphate + Dihydropteroate (R03067, EC 2.5.1.15). Catalysed by dihydropteroate synthase: Sthe_1921.
Dihydropteroate => Dihydrofolate. ATP + Dihydropteroate + L-Glutamate <=> ADP + Orthophosphate + Dihydrofolate (R02237, EC 6.3.2.12, 6.3.2.17). Catalysed by dihydrofolate synthase / folylpolyglutamate synthase: Sthe_0627, Sthe_3030.
UDP-glucose => UDP-glucuronate. UDP-glucose + H2O + 2 NAD+ <=> UDP-glucuronate + 2 NADH + 2 H+ (R00286, EC 1.1.1.22). Catalysed by UDPglucose 6-dehydrogenase: Sthe_1193, Sthe_3490.
Pyridoxine phosphate => Pyridoxal phosphate. Pyridoxine phosphate + Oxygen <=> Hydrogen peroxide + Pyridoxal phosphate (R00278, EC 1.4.3.5). Catalysed by pyridoxamine 5'-phosphate oxidase: Sthe_2419.
Octanoyl-[acp] => [Glycine cleavage system H]-N6-octanoyl-L-lysine. Octanoyl-[acp] + Glycine cleavage system H <=> [Glycine cleavage system H]-N6-octanoyl-L-lysine + Acyl-carrier protein (R12428, EC 2.3.1.181). Catalysed by lipoyl(octanoyl) transferase: Sthe_1101.
Fe-coproporphyrin III => Heme. Fe-coproporphyrin III + 2 S-Adenosyl-L-methionine <=> Heme + 2 CO2 + 2 5'-Deoxyadenosine + 2 L-Methionine (R12002, EC 1.3.98.6). Catalysed by AdoMet-dependent heme synthase: Sthe_3103.
D-Ribose 5-phosphate + D-Glyceraldehyde 3-phosphate + L-Glutamine => Pyridoxal phosphate. D-Ribose 5-phosphate + D-Glyceraldehyde 3-phosphate + L-Glutamine <=> Pyridoxal phosphate + L-Glutamate + 3 H2O + Orthophosphate (R10089, EC 4.3.3.6). Catalysed by pyridoxal 5'-phosphate synthase pdxS subunit: Sthe_2224.
7,8-Dihydroneopterin 3'-triphosphate => Dihydroneopterin phosphate. 7,8-Dihydroneopterin 3'-triphosphate + H2O <=> Dihydroneopterin phosphate + Diphosphate (R04638, EC 3.6.1.67). Catalysed by dihydroneopterin triphosphate diphosphatase: Sthe_0798.
Heme => Heme O. Heme + H2O + trans,trans-Farnesyl diphosphate <=> Heme O + Diphosphate (R07411, EC 2.5.1.141). Catalysed by heme o synthase: Sthe_3168.
Heme O => Heme A. Heme O + H2O + 2 Acceptor <=> Heme A + 2 Reduced acceptor (R07412, EC 1.17.99.9). Catalysed by heme a synthase: Sthe_3102, Sthe_3193.
GTP => 7,8-Dihydroneopterin 3'-triphosphate. GTP + H2O <=> 7,8-Dihydroneopterin 3'-triphosphate + Formate (R00424, EC 3.5.4.16). Catalysed by GTP cyclohydrolase IA: Sthe_1920.
7,8-Dihydroneopterin 3'-triphosphate => 6-Pyruvoyltetrahydropterin. 7,8-Dihydroneopterin 3'-triphosphate <=> 6-Pyruvoyltetrahydropterin + Triphosphate (R04286, EC 4.2.3.12). Catalysed by 6-pyruvoyltetrahydropterin/6-carboxytetrahydropterin synthase: Sthe_3312.
4-Methyl-5-(2-phosphooxyethyl)thiazole + 4-Amino-5-hydroxymethyl-2-methylpyrimidine diphosphate => Thiamin monophosphate. 4-Amino-5-hydroxymethyl-2-methylpyrimidine diphosphate + 4-Methyl-5-(2-phosphooxyethyl)thiazole <=> Diphosphate + Thiamin monophosphate (R03223, EC 2.5.1.3). Catalysed by thiamine-phosphate pyrophosphorylase: Sthe_1494.
NAD+ => NADP+. ATP + NAD+ <=> ADP + NADP+ (R00104, EC 2.7.1.23). Catalysed by NAD+ kinase: Sthe_0951.
Tetrahydrofolate <=> THF-L-glutamate. ATP + Tetrahydrofolate + L-Glutamate <=> ADP + Orthophosphate + THF-L-glutamate (R00942, EC 6.3.2.17). Catalysed by dihydrofolate synthase / folylpolyglutamate synthase: Sthe_0627, Sthe_3030.
Thiamine => 5-(2-Hydroxyethyl)-4-methylthiazole + 4-Amino-5-hydroxymethyl-2-methylpyrimidine. Thiamine + H2O <=> 4-Amino-5-hydroxymethyl-2-methylpyrimidine + 5-(2-Hydroxyethyl)-4-methylthiazole + H+ (R02133, EC 3.5.99.2). Catalysed by thiaminase (transcriptional activator TenA): Sthe_3424.
4-Amino-5-hydroxymethyl-2-methylpyrimidine => 4-Amino-2-methyl-5-(phosphooxymethyl)pyrimidine. ATP + 4-Amino-5-hydroxymethyl-2-methylpyrimidine <=> ADP + 4-Amino-2-methyl-5-(phosphooxymethyl)pyrimidine (R03471, EC 2.7.1.49). Catalysed by hydroxymethylpyrimidine/phosphomethylpyrimidine kinase: Sthe_1496.
Enzyme N6-(dihydrolipoyl)lysine <=> Enzyme N6-(lipoyl)lysine. Enzyme N6-(dihydrolipoyl)lysine + NAD+ <=> Enzyme N6-(lipoyl)lysine + NADH + H+ (R07618, EC 1.8.1.4). Catalysed by dihydrolipoyl dehydrogenase: Sthe_3478.
L-Methionine => S-Adenosyl-L-methionine. Orthophosphate + Diphosphate + S-Adenosyl-L-methionine <=> ATP + L-Methionine + H2O (R00177, EC 2.5.1.6). Catalysed by S-adenosylmethionine synthetase: Sthe_1122.
Nicotinamide => Nicotinate. Nicotinamide + H2O <=> Nicotinate + Ammonia (R01268, EC 3.5.1.19). Catalysed by nicotinamidase/pyrazinamidase: Sthe_3324.
Nicotinate => Nicotinate D-ribonucleotide. Nicotinate D-ribonucleotide + Diphosphate + ADP + Orthophosphate <=> Nicotinate + 5-Phospho-alpha-D-ribose 1-diphosphate + ATP + H2O + H+ (R01724, EC 6.3.4.21). Catalysed by nicotinate phosphoribosyltransferase: Sthe_3459.
Cob(I)alamin => Cobamide coenzyme. ATP + Cob(I)alamin <=> Triphosphate + Cobamide coenzyme (R01492, EC 2.5.1.17). Catalysed by cob(I)alamin adenosyltransferase: Sthe_2298; cob(I)alamin adenosyltransferase: Sthe_1204.
L-Cysteine => [Enzyme]-S-sulfanylcysteine. [Enzyme]-cysteine + L-Cysteine <=> [Enzyme]-S-sulfanylcysteine + L-Alanine (R07460, EC 2.8.1.7). Catalysed by cysteine desulfurase: Sthe_0396, Sthe_2643.
Octanoic acid => [Lipoyl-carrier protein E2]-N6-octanoyl-L-lysine. ATP + Octanoic acid + Lipoyl-carrier protein E2 <=> [Lipoyl-carrier protein E2]-N6-octanoyl-L-lysine + AMP + Diphosphate (R12429, EC 6.3.1.20). Catalysed by lipoate---protein ligase: Sthe_3492.
THF-polyglutamate <=> THF-polyglutamate. ATP + THF-polyglutamate(n) + L-Glutamate <=> ADP + Orthophosphate + THF-polyglutamate(n+1) (R04241, EC 6.3.2.17). Catalysed by dihydrofolate synthase / folylpolyglutamate synthase: Sthe_0627, Sthe_3030.

[Other genes on the map]
Sthe_1922: 2-amino-4-hydroxy-6-hydroxymethyldihydropteridin epyrophosphokinase [K00950; EC 2.7.6.3]

Name of this pathway: Biosynthesis of cofactors - Sphaerobacter thermophilus
KEGG pathway sti01240
Class: Pathway map

[Modules complete in this genome]
Riboflavin biosynthesis, plants and bacteria, GTP => riboflavin/FMN/FAD (M00125)
Adenine ribonucleotide biosynthesis, IMP => ADP,ATP (M00049)
Pyrimidine ribonucleotide biosynthesis, UMP => UDP/UTP,CDP/CTP (M00052)
C1-unit interconversion, prokaryotes (M00140)
NAD biosynthesis, aspartate => quinolinate => NAD (M00115)
Coenzyme A biosynthesis, pantothenate => CoA (M00120)
Molybdenum cofactor biosynthesis, GTP => molybdenum cofactor (M00880)
